One subsystem of Bacteroides_ovatus_MODEL (pavan-kumar-s/community_modelling), a genome-scale metabolic model of Bacteroides ovatus: 11 reactions and 10 genes.
The model file names no subsystems; reactions are grouped by the subsystem or pathway that their identifiers have in BiGG, VMH, KEGG or MetaCyc, so a group may be only a fragment of its pathway.

reaction | equation | compartment | EC | gene rule | PMID
L-Valine:pyruvate aminotransferase | Pyruvate + L-Valine <-> L-Alanine + 3-Methyl-2-oxobutanoate | cytosol | 2.6.1.66 | Bacteroides_ovatus.CDS.946 | -
acetyl-CoA:3-methyl-2-oxobutanoate C-acetyltransferase (thioester-hydrolysing, carboxymethyl-forming) | H2O + Acetyl-CoA + 3-Methyl-2-oxobutanoate -> CoA + H+ + 2-Isopropylmalate | cytosol | 4.1.3.12, 2.3.3.13 | Bacteroides_ovatus.CDS.3391 | -
2-Isopropylmalate hydro-lyase | 2-Isopropylmalate <-> H2O + 2-Isopropylmaleate | cytosol | 4.2.1.33 | Bacteroides_ovatus.CDS.3393 or (Bacteroides_ovatus.CDS.3392 and Bacteroides_ovatus.CDS.3393) or Bacteroides_ovatus.CDS.3392 | -
3-Isopropylmalate hydro-lyase | 3-Isopropylmalate <-> H2O + 2-Isopropylmaleate | cytosol | 4.2.1.33 | Bacteroides_ovatus.CDS.3393 or (Bacteroides_ovatus.CDS.3392 and Bacteroides_ovatus.CDS.3393) or Bacteroides_ovatus.CDS.3392 | -
3-Isopropylmalate:NAD+ oxidoreductase | NAD + 3-Isopropylmalate <-> NADH + H+ + 2-isopropyl-3-oxosuccinate | cytosol | 1.1.1.85 | Bacteroides_ovatus.CDS.3395 | -
2-Oxo-4-methyl-3-carboxypentanoate decarboxylation | H+ + 2-isopropyl-3-oxosuccinate -> CO2 + 4MOP | cytosol | - | - | -
(R)-2,3-Dihydroxy-3-methylpentanoate hydro-lyase | 2,3-Dihydroxy-3-methylvalerate -> H2O + 3MOP | cytosol | 4.2.1.9 | Bacteroides_ovatus.CDS.1431 | -
(2R,3S)-3-methylmalate:NAD+ oxidoreductase | NADH + CO2 + 2-Oxobutyrate <-> NAD + D-erythro-3-Methylmalate | cytosol | 1.1.1.85 | Bacteroides_ovatus.CDS.3395 | -
(R)-2,3-Dihydroxy-3-methylbutanoate:NADP+ oxidoreductase (isomerizing) | NADP + 2,3-Dihydroxy-isovalerate <-> NADPH + H+ + 2-Oxo-3-hydroxyisovalerate | cytosol | 1.1.1.86 | Bacteroides_ovatus.CDS.1435 | -
rxn05109 | H2O + Pyruvate + Acetyl-CoA -> CoA + H+ + D-Citramalate | cytosol | 2.3.1.182 | Bacteroides_ovatus.CDS.3394 | -
pyruvate:2-oxobutanoate acetaldehydetransferase (decarboxylating) | Pyruvate + H+ + 2-Oxobutyrate -> CO2 + 2-Aceto-2-hydroxybutanoate | cytosol | 2.2.1.6 | Bacteroides_ovatus.CDS.1432 or Bacteroides_ovatus.CDS.1433 | -

Genes: Bacteroides_ovatus.CDS.3391, Bacteroides_ovatus.CDS.946, Bacteroides_ovatus.CDS.3393, Bacteroides_ovatus.CDS.3392, Bacteroides_ovatus.CDS.3395, Bacteroides_ovatus.CDS.1431, Bacteroides_ovatus.CDS.1435, Bacteroides_ovatus.CDS.3394, Bacteroides_ovatus.CDS.1432, Bacteroides_ovatus.CDS.1433

Subsystem: Valine, leucine and isoleucine biosynthesis